One subsystem of Lactobacillus kunkeei DSM 12361 = ATCC 700308 (Tjmoutinho/Lactobacillus), a genome-scale metabolic model of Apilactobacillus kunkeei DSM 12361 = ATCC 700308: 18 reactions and 4 genes.
The model file names no subsystems; reactions are grouped by the subsystem or pathway that their identifiers have in BiGG, VMH, KEGG or MetaCyc, so a group may be only a fragment of its pathway.

1. Dodecanoyl-[acyl-carrier protein]:malonyl-CoA C-acyltransferase(decarboxylating, oxoacyl- and enoyl-reducing), EC 1.3.1.9, 2.3.1.86
   NADH + 2 H+ + (2E)-Dodecenoyl-[acp] → NAD + Dodecanoyl-ACP  (cytosol)
   Genes: 1423768_._3_._peg_._1123

2. dodecanoyl-[acyl-carrier-protein]:malonyl-[acyl-carrier-protein] C-acyltransferase (decarboxylating), EC 2.3.1.179, 2.3.1.180, 2.3.1.41
   Dodecanoyl-ACP + Malonyl-acyl-carrierprotein- → CO2 + 3-oxotetradecanoyl-acp + ACP  (cytosol)
   Genes: 1423768_._3_._peg_._1120 and 1423768_._3_._peg_._1132

3. [Acyl-carrier-protein] acetyltransferase
   CoA + H+ + hexadecanoyl-acp ⇌ Palmitoyl-CoA + ACP  (cytosol)
   Genes: 1423768_._3_._peg_._1130

4. Malonyl-CoA:[acyl-carrier-protein] S-malonyltransferase, EC 2.3.1.39, 2.3.1.85, 2.3.1.86
   H+ + Malonyl-CoA + ACP ⇌ CoA + Malonyl-acyl-carrierprotein-  (cytosol)
   Genes: 1423768_._3_._peg_._1130

5. butyryl-[acyl-carrier protein]:malonyl-[acyl-carrier-protein] C-acyltransferase (decarboxylating), EC 2.3.1.179, 2.3.1.180, 2.3.1.41
   Butyryl-ACP + Malonyl-acyl-carrierprotein- → CO2 + 3-Oxohexanoyl-[acp] + ACP  (cytosol)
   Genes: 1423768_._3_._peg_._1120 and 1423768_._3_._peg_._1132

6. acetyl-CoA:[acyl-carrier-protein] S-acetyltransferase, EC 2.3.1.179, 2.3.1.180, 2.3.1.38
   Acetyl-CoA + ACP ⇌ CoA + Acetyl-ACP  (cytosol)
   Genes: 1423768_._3_._peg_._1120 and 1423768_._3_._peg_._1132

7. Acyl-[acyl-carrier-protein]:malonyl-[acyl-carrier-protein] C-acyltransferase (decarboxylating), EC 2.3.1.179, 2.3.1.180, 2.3.1.41
   Malonyl-acyl-carrierprotein- + Acetyl-ACP → CO2 + Acetoacetyl-ACP + ACP  (cytosol)
   Genes: 1423768_._3_._peg_._1120 and 1423768_._3_._peg_._1132

8. hexanoyl-[acyl-carrier protein]:malonyl-[acyl-carrier-protein] C-acyltransferase (decarboxylating), EC 2.3.1.179, 2.3.1.180, 2.3.1.41
   H+ + Hexanoyl-ACP + Malonyl-acyl-carrierprotein- → CO2 + 3-oxooctanoyl-acp + ACP  (cytosol)
   Genes: 1423768_._3_._peg_._1120 and 1423768_._3_._peg_._1132

9. Decanoyl-[acyl-carrier protein]:malonyl-[acyl-carrier-protein] C-acyltransferase (decarboxylating), EC 2.3.1.179, 2.3.1.180, 2.3.1.41
   Decanoyl-ACP + Malonyl-acyl-carrierprotein- → CO2 + 3-oxododecanoyl-acp + ACP  (cytosol)
   Genes: 1423768_._3_._peg_._1120 and 1423768_._3_._peg_._1132

10. Tetradecanoyl-[acyl-carrier protein]:malonyl-[acyl-carrier-protein] C-acyltransferase (decarboxylating), EC 2.3.1.179, 2.3.1.180, 2.3.1.41
   Myristoyl-ACP + Malonyl-acyl-carrierprotein- → CO2 + 3-oxohexadecanoyl-acp + ACP  (cytosol)
   Genes: 1423768_._3_._peg_._1120 and 1423768_._3_._peg_._1132

11. Octanoyl-[acyl-carrier protein]:malonyl-[acyl-carrier-protein] C-acyltransferase (decarboxylating), EC 2.3.1.179, 2.3.1.180, 2.3.1.41
   Octanoyl-ACP + Malonyl-acyl-carrierprotein- → CO2 + 3-oxodecanoyl-acp + ACP  (cytosol)
   Genes: 1423768_._3_._peg_._1120 and 1423768_._3_._peg_._1132

12. Decanoyl-[acyl-carrier protein]:malonyl-CoA C-acyltransferase(decarboxylating, oxoacyl- and enoyl-reducing), EC 1.3.1.9, 2.3.1.86
   NADH + 2 H+ + (2E)-Decenoyl-[acp] → NAD + Decanoyl-ACP  (cytosol)
   Genes: 1423768_._3_._peg_._1123

13. Butyryl-[acyl-carrier protein]:malonyl-CoA C-acyltransferase(decarboxylating, oxoacyl- and enoyl-reducing), EC 1.3.1.9, 2.3.1.86
   NADH + 2 H+ + But-2-enoyl-[acyl-carrier protein] → NAD + Butyryl-ACP  (cytosol)
   Genes: 1423768_._3_._peg_._1123

14. rxn07579, EC 1.3.1.-, 1.3.1.9
   NADH + H+ + (2E)-Octadecenoyl-[acp] ⇌ NAD + Stearoyl-[acyl-carrier protein]  (cytosol)
   Genes: 1423768_._3_._peg_._1123

15. Octanoyl-[acyl-carrier protein]:malonyl-CoA C-acyltransferase(decarboxylating, oxoacyl- and enoyl-reducing), EC 1.3.1.9, 2.3.1.86
   NADH + H+ + (2E)-Octenoyl-[acp] → NAD + Octanoyl-ACP  (cytosol)
   Genes: 1423768_._3_._peg_._1123

16. Hexadecanoyl-[acyl-carrier protein]:malonyl-CoA C-acyltransferase(decarboxylating, oxoacyl- and enoyl-reducing), EC 1.3.1.9, 2.3.1.86
   NADH + H+ + (2E)-Hexadecenoyl-[acp] → NAD + hexadecanoyl-acp  (cytosol)
   Genes: 1423768_._3_._peg_._1123

17. Tetradecanoyl-[acyl-carrier protein]:malonyl-CoA C-acyltransferase(decarboxylating, oxoacyl- and enoyl-reducing), EC 1.3.1.9, 2.3.1.86
   NADH + 2 H+ + (2E)-Tetradecenoyl-[acp] → NAD + Myristoyl-ACP  (cytosol)
   Genes: 1423768_._3_._peg_._1123

18. Hexanoyl-[acyl-carrier protein]:malonyl-CoA C-acyltransferase(decarboxylating, oxoacyl- and enoyl-reducing), EC 1.3.1.9, 2.3.1.86
   NADH + H+ + (2E)-Hexenoyl-[acp] → NAD + Hexanoyl-ACP  (cytosol)
   Genes: 1423768_._3_._peg_._1123

Genes: 1423768_._3_._peg_._1120, 1423768_._3_._peg_._1132, 1423768_._3_._peg_._1123, 1423768_._3_._peg_._1130

Subsystem: Fatty acid biosynthesis